One subsystem of AGORA2 Enterococcus faecalis ATCC 10100, a genome-scale metabolic model of Enterococcus faecalis ATCC 10100, version 2.01: 35 reactions and 32 genes.

1. 5-Amino-4-imidazole carboxylate synthase
   5-Aminoimidazole + CO2 <=> 4-Amino-5-imidazolecarboxylic acid + H+  (cytosol)
   Genes: WP_002355939.1

2. alcophosphamide:NAD+ oxidoreductase
   Aldophosphamide + H+ + NADH <=> Alcophosphamide + NAD+  (cytosol)
   Genes: WOW_RS12225 or WOW_RS07630 or WOW_RS11315 or WP_002357501.1 or WP_002365378.1

3. 2-carboxybenzaldehyde dehydrogenase
   H2O + NAD+ + o-Formylbenzoic acid <=> 2 H+ + NADH + Phthalate  (cytosol)
   Genes: WOW_RS09385 or WP_002381968.1

4. 3-Carboxy-2-hydroxymuconate semialdehyde decarboxylase
   2-Hydroxymuconate semialdehyde + CO2 <=> 3-Carboxy-2-hydroxymuconate semialdehyde + H+  (cytosol)
   Genes: WP_002355939.1

5. Cyanohydrin benzaldehyde-lyase
   Cyanohydrin <=> hydrogen cyanide + Ketone  (cytosol)
   Genes: WP_002331202.1

6. cyclic-imide amidohydrolase (decyclicizing)
   H2O + 2,5-Pyrroledione <=> H+ + Maleamate  (cytosol)
   Genes: WOW_RS14755 or WP_002365023.1

7. Bis(4-chlorophenyl)methane carboxylase
   Bis(4-chlorophenyl)methane + CO2 <=> Bis(4-chlorophenyl)acetate + H+  (cytosol)
   Genes: WP_002355939.1

8. cis-3-Chloro-2-propene-1-ol:NAD+ oxidoreductase
   cis-3-Chloro-2-propene-1-ol + NAD+ <=> cis-3-Chloroallyl aldehyde + H+ + NADH  (cytosol)
   Genes: WOW_RS07630 or WOW_RS12225 or WP_002365378.1 or WOW_RS11315 or WP_002357501.1

9. Cyromazine hydrolase
   Cyclopropylmelamine + H2O + H+ <=> N-Cyclopropylammeline + Ammonium  (cytosol)
   Genes: WOW_RS14350

10. N-Cyclopropylammeline Hydrolase
   N-Cyclopropylammeline + H2O + H+ <=> N-Cyclopropylammelide + Ammonium  (cytosol)
   Genes: WOW_RS14350

11. N-Cyclopropylammelide Hydrolase
   N-Cyclopropylammelide + H2O + H+ <=> Cyanuric acid + Cyclopropylamine  (cytosol)
   Genes: WOW_RS14350

12. Cephalosporin-C acetylhdrolase
   Cephalosporin C + H2O <=> Acetate + Deacetylcephalosporin C + H+  (cytosol)
   Genes: WP_002364998.1

13. Dichloromethane chloride-lyase (chloride-hydrolysing)
   Dichloromethane + H2O <=> 2 Hydrochloric Acid + formaldehyde  (cytosol)
   Genes: WOW_RS15175

14. formaldehyde:NAD+ oxidoreductase (mycothiol-formylating)
   formaldehyde + Mycothiol + NAD+ <=> H+ + NADH + S-Formylmycothiol  (cytosol)
   Genes: WOW_RS09385 or WP_002381968.1

15. 5-deoxy-5-fluorocytidine aminohydrolase
   5-Deoxy-5-fluorocytidine + H2O + H+ <=> 5-Deoxy-5-fluorouridine + Ammonium  (cytosol)
   Genes: WOW_RS08320

16. N-Formimino-L-aspartate hydroxylase
   N-Formimino-L-aspartate <=> H2O + Imidazolone acetate  (cytosol)
   Genes: WP_010829413.1 or WOW_RS08590 or WOW_RS16630

17. N-Formimino-L-aspartate iminohydrolase
   H2O + N-Formimino-L-aspartate <=> N-Formyl-L-aspartate + Ammonium  (cytosol)
   Genes: WOW_RS16695

18. ATP:5-fluorodeoxyuridine 5-phosphotransferase
   5-Fluorodeoxyuridine + ATP <=> 5-Fluorodeoxyuridine monophosphate + ADP  (cytosol)
   Genes: WP_002394772.1

19. 5-fluorouridine monophosphate:diphosphate phospho-alpha-D-ribosyl-transferase
   5-Fluorouracil + H+ + 5-Phospho-alpha-D-ribose 1-diphosphate <=> 5-Fluorouridine monophosphate + Diphosphate  (cytosol)
   Genes: WP_002382407.1 or WOW_RS12025

20. 2-hydroxybiphenyl-2-sulfinate sulfohydrolase
   H2O + 2-(2-Hydroxyphenyl)benzenesulfinate <=> 2-Hydroxybiphenyl + H+ + Sulfite  (cytosol)
   Genes: WP_002365582.1

21. 2-Hydroxy-cyclohexan-1-one amidohydrolase
   epsilon-Caprolactam + H2O <=> 6-Aminohexanoate  (cytosol)
   Genes: WOW_RS16630 or WP_010829413.1 or WOW_RS08590

22. 2-Hydroxyisophthalate Decarboxylase
   H+ + 2-Hydroxy-1,3-benzenedicarboxylic acid <=> CO2 + Salicylic acid, o-Hydroxybenzoic acid  (cytosol)
   Genes: WP_002355939.1

23. Trichloroethanol:NAD+ Oxidoreductase, EC 1.1.1.1
   Chloral Hydrate + H+ + NADH => Trichloroethanol + H2O + NAD+  (cytosol)
   Genes: WOW_RS07630 or WOW_RS12225 or WP_002365378.1 or WOW_RS11315 or WP_002357501.1

24. 4-Hydroxymethylsalicylaldehyde: NAD+ Oxidoreductase
   2-Hydroxy-4-hydroxymethyl-benzaldehyde + H2O + NAD+ <=> 4-Hydroxymethylsalicylate + 2 H+ + NADH  (cytosol)
   Genes: WP_002381968.1 or WOW_RS09385

25. 1-Hydroxy-2-naphthaldehyde: NAD+ Oxidoreductase
   1-Hydroxy-2-naphthaldehyde + H2O + NAD+ <=> 1-Hydroxy-2-naphthoate + 2 H+ + NADH  (cytosol)
   Genes: WOW_RS09385 or WP_002381968.1

26. 4-hydroxy-5-phenyltetrahydro-1,3-oxazin-2-one:NAD+ oxidoreductase
   4-Hydroxy-5-phenyltetrahydro-1,3-oxazin-2-one + NAD+ <=> 5-Phenyl-1,3-oxazinane-2,4-dione + H+ + NADH  (cytosol)
   Genes: WP_002365378.1 or WOW_RS11315 or WP_002357501.1 or WOW_RS12225 or WOW_RS07630

27. ATP:5-methyldeoxycytidine-5-phosphate phosphotransferase
   ATP + Deoxy-5-methylcytidylate <=> 5-Methyldeoxycytidine diphosphate + ADP  (cytosol)
   Genes: WP_002356761.1

28. 3-Methylsalicylaldehyde: NAD+ Oxidoreductase
   H2O + 2-Hydroxy-3-methylbenzaldehyde + NAD+ <=> 3-Methylsalicylate + 2 H+ + NADH  (cytosol)
   Genes: WOW_RS09385 or WP_002381968.1

29. 1-Naphthaldehyde: NAD+ Oxidoreductase
   1-Naphthaldehyde + H2O + NAD+ <=> alpha-Naphthoic acid + 2 H+ + NADH  (cytosol)
   Genes: WP_002381968.1 or WOW_RS09385

30. 2-Naphthaldehyde: NAD+ Oxidoreductase
   2-Naphthaldehyde + H2O + NAD+ <=> beta-Naphthoic acid + 2 H+ + NADH  (cytosol)
   Genes: WP_002381968.1 or WOW_RS09385

31. 2-phenyl-1,3-propanediol monocarbamate:NAD+ oxidoreductase
   2-Phenyl-1,3-propanediol monocarbamate + NAD+ <=> 3-Carbamoyl-2-phenylpropionaldehyde + H+ + NADH  (cytosol)
   Genes: WOW_RS12225 or WOW_RS07630 or WOW_RS11315 or WP_002357501.1 or WP_002365378.1

32. ATP:streptomycin 6-phosphotransferase
   ATP + Streptomycin <=> ADP + Streptomycin 6-phosphate  (cytosol)
   Genes: WOW_RS06895 or WP_002355594.1

33. trans-3-Chloro-2-propene-1-ol:NAD+ oxidoreductase
   NAD+ + trans-3-Chloro-2-propene-1-ol <=> H+ + NADH + trans-3-Chloroallyl aldehyde  (cytosol)
   Genes: WP_002357501.1 or WOW_RS11315 or WP_002365378.1 or WOW_RS07630 or WOW_RS12225

34. 6-thioinosine 5-monophosphate:NAD+ oxidoreductase
   6-Thioinosine 5-monophosphate + H2O + NAD+ <=> 6-Thioxanthine 5-monophosphate + H+ + NADH  (cytosol)
   Genes: WP_002355966.1

35. ATP:viomycin O-phosphotransferase
   ATP + Viomycin <=> ADP + H+ + O-Phosphoviomycin  (cytosol)
   Genes: WP_002355572.1 or WP_002391508.1 or WP_002372260.1 or WP_002356498.1 or WOW_RS14170

Subsystem: Xenobiotics metabolism